Cardiolipin Biosynthesis CL(20:5(5Z,8Z,11Z,14Z,17Z)/16:1(9Z)/18:0/18:0) (SMP0236603)

Organism: Homo sapiens
Category: Metabolite Pathway / Metabolic

Description:
Cardiolipin (CL) is an important component of the inner mitochondrial membrane where it constitutes about 20% of the total lipid composition. It is essential for the optimal function of numerous enzymes that are involved in mitochondrial energy metabolism (Wikipedia). Cardiolipin biosynthesis occurs mainly in the mitochondria, but there also exists an alternative synthesis route for CDP-diacylglycerol that takes place in the endoplasmic reticulum. This second route may supplement this pathway. All membrane-localized enzymes are coloured dark green in the image. First, dihydroxyacetone phosphate (or glycerone phosphate) from glycolysis is used by the cytosolic enzyme glycerol-3-phosphate dehydrogenase [NAD(+)] to synthesize sn-glycerol 3-phosphate. Second, the mitochondrial outer membrane enzyme glycerol-3-phosphate acyltransferase esterifies an acyl-group to the sn-1 position of sn-glycerol 3-phosphate to form 1-acyl-sn-glycerol 3-phosphate (lysophosphatidic acid or LPA). Third, the enzyme 1-acyl-sn-glycerol-3-phosphate acyltransferase converts LPA into phosphatidic acid (PA or 1,2-diacyl-sn-glycerol 3-phosphate) by esterifying an acyl-group to the sn-2 position of the glycerol backbone. PA is then transferred to the inner mitochondrial membrane to continue cardiolipin synthesis. Fourth, magnesium-dependent phosphatidate cytidylyltransferase catalyzes the conversion of PA into CDP-diacylglycerol. Fifth, CDP-diacylglycerol--glycerol-3-phosphate 3-phosphatidyltransferase synthesizes phosphatidylglycerophosphate (PGP). Sixth, phosphatidylglycerophosphatase and protein-tyrosine phosphatase dephosphorylates PGP to form phosphatidylglycerol (PG). Last, cardiolipin synthase catalyzes the synthesis of cardiolipin by transferring a phosphatidyl group from a second CDP-diacylglycerol to PG. It requires a divalent metal cation cofactor.

Proteins:
Glycerol-3-phosphate dehydrogenase [NAD(+)], cytoplasmic (GPD1, P21695); 1-Acyl-sn-glycerol-3-phosphate acyltransferase epsilon (AGPAT5, Q9NUQ2); Phosphatidate cytidylyltransferase 2 (CDS2, O95674); CDP-diacylglycerol--glycerol-3-phosphate 3-phosphatidyltransferase, mitochondrial (PGS1, Q32NB8); Phosphatidylglycerophosphatase and protein-tyrosine phosphatase 1 (PTPMT1, Q8WUK0); Cardiolipin synthase (CRLS1, Q9UJA2); Glycerol-3-phosphate acyltransferase

Genes in the diagram:
GPAM

Metabolites:
CDP-DG(18:0/18:0); Coenzyme A; Cytidine monophosphate; Cytidine triphosphate; Dihydroxyacetone phosphate; Eicosapentaenoyl-CoA; Glycerol 3-phosphate; Hydrogen Ion; LysoPA(20:5(5Z,8Z,11Z,14Z,17Z)/0:0); NAD; NADH; PA(20:5(5Z,8Z,11Z,14Z,17Z)/16:1(9Z)); Palmitoleyl-CoA; PG(16:0/16:0); Phosphate; Pyrophosphate; Water

Reactions among these elements:
1. Dihydroxyacetone phosphate + NADH => Glycerol 3-phosphate + NAD; catalyst: Glycerol-3-phosphate dehydrogenase [NAD(+)], cytoplasmic (GPD1)
2. Eicosapentaenoyl-CoA + Glycerol 3-phosphate => Coenzyme A + LysoPA(20:5(5Z,8Z,11Z,14Z,17Z)/0:0); catalyst: Glycerol-3-phosphate acyltransferase (GPAM)

References:
PMID 16678169, PMID 21173190, PMID 22409430, PMID 18238778, PMID 16460752, PMID 24549054, PMID 7772607, PMID 14702039, PMID 17974005